De Novo Triacylglycerol Biosynthesis TG(14:1(9Z)/18:2(9Z,12Z)/16:1(9Z)) (SMP0154284)

Organism: Bos taurus
Category: Metabolite Pathway / Metabolic
Propagated by homology from SMP0020940

Description
A triglyceride (TG, triacylglycerol, TAG, or triacylglyceride) is an ester derived from glycerol and three fatty acids. Triglycerides are the main constituents of body fat in humans and other animals, as well as vegetable fat. They are also present in the blood to enable the bidirectional transference of adipose fat and blood glucose from the liver, and are a major component of human skin oils. (Wikipedia) De novo biosynthesis of triglycerides is also known as the phosphatidic acid pathway, and it is mainly associated with the liver and adipose tissue. All membrane-localized enzymes are coloured dark green in the image. First, dihydroxyacetone phosphate (or glycerone phosphate) from glycolysis is used by the cytosolic enzyme glycerol-3-phosphate dehydrogenase [NAD(+)] to synthesize sn-glycerol 3-phosphate. Second, the mitochondrial outer membrane enzyme glycerol-3-phosphate acyltransferase esterifies an acyl-group to the sn-1 position of sn-glycerol 3-phosphate to form 1-acyl-sn-glycerol 3-phosphate (lysophosphatidic acid or LPA). The next three steps are localized to the endoplasmic reticulum membrane. The enzyme 1-acyl-sn-glycerol-3-phosphate acyltransferase converts LPA into phosphatidic acid (1,2-diacyl-sn-glycerol 3-phosphate) by esterifying an acyl-group to the sn-2 position of the glycerol backbone. Next, magnesium-dependent phosphatidate phosphatase catalyzes the conversion of phosphatidic acid into diacylglycerol. Last, the enzyme diacylglycerol O-acyltransferase synthesizes triacylglycerol from diacylglycerol and a fatty acyl-CoA.

Reactions among these elements
1. Dihydroxyacetone phosphate + NADH => Glycerol 3-phosphate + NAD; catalyst: Glycerol-3-phosphate dehydrogenase [NAD(+)], cytoplasmic (GPD1)
2. Myristoleoyl-CoA + Glycerol 3-phosphate => Coenzyme A + LysoPA(14:1(9Z)/0:0); catalyst: Glycerol-3-phosphate acyltransferase (GNPAT)
3. LysoPA(14:1(9Z)/0:0) + Linoleoyl-CoA => Coenzyme A + PA(14:1(9Z)/18:2(9Z,12Z)); catalyst: 1-Acyl-sn-glycerol-3-phosphate acyltransferase (AGPAT1)
4. PA(14:1(9Z)/18:2(9Z,12Z)) + Water => DG(14:1(9Z)/18:2(9Z,12Z)/0:0) + Phosphate; catalyst: Phosphatidate phosphatase
5. DG(14:1(9Z)/18:2(9Z,12Z)/0:0) + Palmitoleyl-CoA => TG(14:1(9Z)/18:2(9Z,12Z)/16:1(9Z)) + Coenzyme A; catalyst: Diacylglycerol O-acyltransferase

Proteins
Glycerol-3-phosphate dehydrogenase [NAD(+)], cytoplasmic (GPD1, Q5EA88)

Metabolites
Coenzyme A; DG(14:1(9Z)/18:2(9Z,12Z)/0:0); Dihydroxyacetone phosphate; Glycerol 3-phosphate; Hydrogen Ion; Linoleoyl-CoA; LysoPA(14:1(9Z)/0:0); Myristoleoyl-CoA; NAD; NADH; PA(14:1(9Z)/18:2(9Z,12Z)); Palmitoleyl-CoA; Phosphate; TG(14:1(9Z)/18:2(9Z,12Z)/16:1(9Z)); Water

References
PMID 16305752, PMID 16276094, PMID 11860120, PMID 19393038, PMID 11827942, PMID 12077321